One subsystem of AGORA2 Staphylococcus aureus M1, a genome-scale metabolic model of Staphylococcus aureus M1, version 2.01: 124 reactions and 11 genes.

1. 2-methylpropionyl-ACPmalonyl-[acyl-carrier-protein] C-acyltransferase (decarboxylating), EC 2.3.1.41
   2-methylpropionyl-ACP,isobutyryl-ACP + proton + Malonyl-[acyl-carrier protein] → 4-methyl-3-oxo-pentanoyl-ACP + acyl carrier protein + Carbon dioxide  (cytosol)
   Genes: BN843_RS04675 and BN843_RS04680

2. 4-methyl-3-oxo-pentanoyl-ACPNADP+ oxidoreductase, EC 1.1.1.100
   4-methyl-3-oxo-pentanoyl-ACP + proton + Nicotinamide adenine dinucleotide phosphate - reduced ⇌ 4-methyl-3-hydroxy-pentanoyl-ACP + Nicotinamide adenine dinucleotide phosphate  (cytosol)
   Genes: BN843_RS05985

3. 3-methylbutanoyl-ACPmalonyl-[acyl-carrier-protein] C-acyltransferase (decarboxylating), EC 2.3.1.41
   3-methylbutanoyl-ACP,isovaleryl-ACP + proton + Malonyl-[acyl-carrier protein] → 5-methyl-3-oxo-hexanoyl-ACP + acyl carrier protein + Carbon dioxide  (cytosol)
   Genes: BN843_RS04675 and BN843_RS04680

4. 5-methyl-3-oxo-hexanoyl-ACPNADP+ oxidoreductase, EC 1.1.1.100
   5-methyl-3-oxo-hexanoyl-ACP + proton + Nicotinamide adenine dinucleotide phosphate - reduced ⇌ 5-methyl-3-hydroxy-hexanoyl-ACP + Nicotinamide adenine dinucleotide phosphate  (cytosol)
   Genes: BN843_RS05985

5. 5-methyl-3-hydroxy-hexanoyl-ACP hydro-lyase, EC 4.2.1.59
   5-methyl-3-hydroxy-hexanoyl-ACP → 5-methyl-trans-hex-2-enoyl-ACP + Water  (cytosol)

6. 5-methyl-trans-hex-2-enoyl-ACPNAD+ oxidoreductase (A-specific), EC 1.3.1.9
   5-methyl-trans-hex-2-enoyl-ACP + proton + Nicotinamide adenine dinucleotide - reduced → 5-methyl-hexanoyl-ACP + Nicotinamide adenine dinucleotide  (cytosol)
   Genes: BN843_RS04810

7. 5-methyl-hexanoyl-ACPmalonyl-[acyl-carrier-protein] C-acyltransferase (decarboxylating), EC 2.3.1.41
   5-methyl-hexanoyl-ACP + proton + Malonyl-[acyl-carrier protein] → 7-methyl-3-oxo-octanoyl-ACP + acyl carrier protein + Carbon dioxide  (cytosol)
   Genes: BN843_RS04680 and BN843_RS04675

8. 7-methyl-3-oxo-octanoyl-ACPNADP+ oxidoreductase, EC 1.1.1.100
   7-methyl-3-oxo-octanoyl-ACP + proton + Nicotinamide adenine dinucleotide phosphate - reduced ⇌ 7-methyl-3-hydroxy-octanoyl-ACP + Nicotinamide adenine dinucleotide phosphate  (cytosol)
   Genes: BN843_RS05985

9. 7-methyl-3-hydroxy-octanoyl-ACP hydro-lyase, EC 4.2.1.59
   7-methyl-3-hydroxy-octanoyl-ACP → 7-methyl-trans-oct-2-enoyl-ACP + Water  (cytosol)

10. 7-methyl-trans-oct-2-enoyl-ACPNAD+ oxidoreductase (A-specific), EC 1.3.1.9
   7-methyl-trans-oct-2-enoyl-ACP + proton + Nicotinamide adenine dinucleotide - reduced → 7-methyl-octanoyl-ACP + Nicotinamide adenine dinucleotide  (cytosol)
   Genes: BN843_RS04810

11. 7-methyl-octanoyl-ACPmalonyl-[acyl-carrier-protein] C-acyltransferase (decarboxylating), EC 2.3.1.41
   7-methyl-octanoyl-ACP + proton + Malonyl-[acyl-carrier protein] → 9-methyl-3-oxo-decanoyl-ACP + acyl carrier protein + Carbon dioxide  (cytosol)
   Genes: BN843_RS04680 and BN843_RS04675

12. 9-methyl-3-oxo-decanoyl-ACPNADP+ oxidoreductase, EC 1.1.1.100
   9-methyl-3-oxo-decanoyl-ACP + proton + Nicotinamide adenine dinucleotide phosphate - reduced ⇌ 9-methyl-3-hydroxy-decanoyl-ACP + Nicotinamide adenine dinucleotide phosphate  (cytosol)
   Genes: BN843_RS05985

13. 9-methyl-3-hydroxy-decanoyl-ACP hydro-lyase, EC 4.2.1.59
   9-methyl-3-hydroxy-decanoyl-ACP → 9-methyl-trans-dec-2-enoyl-ACP + Water  (cytosol)

14. 9-methyl-trans-dec-2-enoyl-ACPNAD+ oxidoreductase (A-specific), EC 1.3.1.9
   9-methyl-trans-dec-2-enoyl-ACP + proton + Nicotinamide adenine dinucleotide - reduced → 9-methyl-decanoyl-ACP + Nicotinamide adenine dinucleotide  (cytosol)
   Genes: BN843_RS04810

15. 9-methyl-decanoyl-ACPmalonyl-[acyl-carrier-protein] C-acyltransferase (decarboxylating), EC 2.3.1.41
   9-methyl-decanoyl-ACP + proton + Malonyl-[acyl-carrier protein] → 11-methyl-3-oxo-dodecanoyl-ACP + acyl carrier protein + Carbon dioxide  (cytosol)
   Genes: BN843_RS04680 and BN843_RS04675

16. 11-methyl-3-oxo-dodecanoyl-ACPNADP+ oxidoreductase, EC 1.1.1.100
   11-methyl-3-oxo-dodecanoyl-ACP + proton + Nicotinamide adenine dinucleotide phosphate - reduced ⇌ 11-methyl-3-hydroxy-dodecanoyl-ACP + Nicotinamide adenine dinucleotide phosphate  (cytosol)
   Genes: BN843_RS05985

17. 11-methyl-3-hydroxy-dodecanoyl-ACP hydro-lyase, EC 4.2.1.59
   11-methyl-3-hydroxy-dodecanoyl-ACP → 11-methyl-trans-dodec-2-enoyl-ACP + Water  (cytosol)

18. 11-methyl-trans-dodec-2-enoyl-ACPNAD+ oxidoreductase (A-specific), EC 1.3.1.9
   11-methyl-trans-dodec-2-enoyl-ACP + proton + Nicotinamide adenine dinucleotide - reduced → 11-methyl-dodecanoyl-ACP + Nicotinamide adenine dinucleotide  (cytosol)
   Genes: BN843_RS04810

19. 11-methyl-dodecanoyl-ACPmalonyl-[acyl-carrier-protein] C-acyltransferase (decarboxylating), EC 2.3.1.41
   11-methyl-dodecanoyl-ACP + proton + Malonyl-[acyl-carrier protein] → 13-methyl-3-oxo-tetra-decanoyl-ACP + acyl carrier protein + Carbon dioxide  (cytosol)
   Genes: BN843_RS04680 and BN843_RS04675

20. 13-methyl-3-oxo-tetra-decanoyl-ACPNADP+ oxidoreductase, EC 1.1.1.100
   13-methyl-3-oxo-tetra-decanoyl-ACP + proton + Nicotinamide adenine dinucleotide phosphate - reduced ⇌ 13-methyl-3-hydroxy-tetra-decanoyl-ACP + Nicotinamide adenine dinucleotide phosphate  (cytosol)
   Genes: BN843_RS05985

21. 13-methyl-3-hydroxy-tetra-decanoyl-ACP hydro-lyase, EC 4.2.1.59
   13-methyl-3-hydroxy-tetra-decanoyl-ACP → 13-methyl-trans-tetra-dec-2-enoyl-ACP + Water  (cytosol)

22. 13-methyl-trans-tetra-dec-2-enoyl-ACPNAD+ oxidoreductase (A-specific), EC 1.3.1.9
   13-methyl-trans-tetra-dec-2-enoyl-ACP + proton + Nicotinamide adenine dinucleotide - reduced → 13-methyl-tetra-decanoyl-ACP + Nicotinamide adenine dinucleotide  (cytosol)
   Genes: BN843_RS04810

23. 13-methyl-tetra-decanoyl-ACPmalonyl-[acyl-carrier-protein] C-acyltransferase (decarboxylating), EC 2.3.1.41
   13-methyl-tetra-decanoyl-ACP + proton + Malonyl-[acyl-carrier protein] → 15-methyl-3-oxo-hexa-decanoyl-ACP + acyl carrier protein + Carbon dioxide  (cytosol)
   Genes: BN843_RS04675 and BN843_RS04680

24. 15-methyl-3-oxo-hexa-decanoyl-ACPNADP+ oxidoreductase, EC 1.1.1.100
   15-methyl-3-oxo-hexa-decanoyl-ACP + proton + Nicotinamide adenine dinucleotide phosphate - reduced ⇌ 15-methyl-3-hydroxy-hexa-decanoyl-ACP + Nicotinamide adenine dinucleotide phosphate  (cytosol)
   Genes: BN843_RS05985

25. 15-methyl-3-hydroxy-hexa-decanoyl-ACP hydro-lyase, EC 4.2.1.59
   15-methyl-3-hydroxy-hexa-decanoyl-ACP → 15-methyl-trans-hexa-dec-2-enoyl-ACP + Water  (cytosol)

26. 15-methyl-trans-hexa-dec-2-enoyl-ACPNAD+ oxidoreductase (A-specific), EC 1.3.1.9
   15-methyl-trans-hexa-dec-2-enoyl-ACP + proton + Nicotinamide adenine dinucleotide - reduced → 15-methyl-hexa-decanoyl-ACP + Nicotinamide adenine dinucleotide  (cytosol)
   Genes: BN843_RS04810

27. 4-methyl-3-oxo-hexanoyl-ACPmalonyl-[acyl-carrier-protein] C-acyltransferase (decarboxylating), EC 2.3.1.41
   2-methylbutanoyl-ACP,2-methylbutyryl-ACP + proton + Malonyl-[acyl-carrier protein] → 4-methyl-3-oxo-hexanoyl-ACP + acyl carrier protein + Carbon dioxide  (cytosol)
   Genes: BN843_RS04675 and BN843_RS04680

28. 4-methyl-3-oxo-hexanoyl-ACPNADP+ oxidoreductase, EC 1.1.1.100
   4-methyl-3-oxo-hexanoyl-ACP + proton + Nicotinamide adenine dinucleotide phosphate - reduced ⇌ 4-methyl-3-hydroxy-hexanoyl-ACP + Nicotinamide adenine dinucleotide phosphate  (cytosol)
   Genes: BN843_RS05985

29. 4-methyl-3-hydroxy-hexanoyl-ACP hydro-lyase, EC 4.2.1.59
   4-methyl-3-hydroxy-hexanoyl-ACP → 4-methyl-trans-hex-2-enoyl-ACP + Water  (cytosol)

30. 4-methyl-trans-hex-2-enoyl-ACPNAD+ oxidoreductase (A-specific), EC 1.3.1.9
   4-methyl-trans-hex-2-enoyl-ACP + proton + Nicotinamide adenine dinucleotide - reduced → 4-methyl-hexanoyl-ACP + Nicotinamide adenine dinucleotide  (cytosol)
   Genes: BN843_RS04810

31. 4-methyl-hexanoyl-ACPmalonyl-[acyl-carrier-protein] C-acyltransferase (decarboxylating), EC 2.3.1.41
   4-methyl-hexanoyl-ACP + proton + Malonyl-[acyl-carrier protein] → 6-methyl-3-oxo-octanoyl-ACP + acyl carrier protein + Carbon dioxide  (cytosol)
   Genes: BN843_RS04675 and BN843_RS04680

32. 6-methyl-3-oxo-octanoyl-ACPNADP+ oxidoreductase, EC 1.1.1.100
   6-methyl-3-oxo-octanoyl-ACP + proton + Nicotinamide adenine dinucleotide phosphate - reduced ⇌ 6-methyl-3-hydroxy-octanoyl-ACP + Nicotinamide adenine dinucleotide phosphate  (cytosol)
   Genes: BN843_RS05985

33. 6-methyl-3-hydroxy-octanoyl-ACP hydro-lyase, EC 4.2.1.59
   6-methyl-3-hydroxy-octanoyl-ACP → 6-methyl-trans-oct-2-enoyl-ACP + Water  (cytosol)

34. 6-methyl-trans-oct-2-enoyl-ACPNAD+ oxidoreductase (A-specific), EC 1.3.1.9
   6-methyl-trans-oct-2-enoyl-ACP + proton + Nicotinamide adenine dinucleotide - reduced → 6-methyl-octanoyl-ACP + Nicotinamide adenine dinucleotide  (cytosol)
   Genes: BN843_RS04810

35. 6-methyl-octanoyl-ACPmalonyl-[acyl-carrier-protein] C-acyltransferase (decarboxylating), EC 2.3.1.41
   6-methyl-octanoyl-ACP + proton + Malonyl-[acyl-carrier protein] → 8-methyl-3-oxo-decanoyl-ACP + acyl carrier protein + Carbon dioxide  (cytosol)
   Genes: BN843_RS04675 and BN843_RS04680

36. 8-methyl-3-oxo-decanoyl-ACPNADP+ oxidoreductase, EC 1.1.1.100
   8-methyl-3-oxo-decanoyl-ACP + proton + Nicotinamide adenine dinucleotide phosphate - reduced ⇌ 8-methyl-3-hydroxy-decanoyl-ACP + Nicotinamide adenine dinucleotide phosphate  (cytosol)
   Genes: BN843_RS05985

37. 8-methyl-3-hydroxy-decanoyl-ACP hydro-lyase, EC 4.2.1.59
   8-methyl-3-hydroxy-decanoyl-ACP → 8-methyl-trans-dec-2-enoyl-ACP + Water  (cytosol)

38. 8-methyl-trans-dec-2-enoyl-ACPNAD+ oxidoreductase (A-specific), EC 1.3.1.9
   8-methyl-trans-dec-2-enoyl-ACP + proton + Nicotinamide adenine dinucleotide - reduced → 8-methyl-decanoyl-ACP + Nicotinamide adenine dinucleotide  (cytosol)
   Genes: BN843_RS04810

39. 8-methyl-decanoyl-ACPmalonyl-[acyl-carrier-protein] C-acyltransferase (decarboxylating), EC 2.3.1.41
   8-methyl-decanoyl-ACP + proton + Malonyl-[acyl-carrier protein] → 10-methyl-3-oxo-dodecanoyl-ACP + acyl carrier protein + Carbon dioxide  (cytosol)
   Genes: BN843_RS04675 and BN843_RS04680

40. 10-methyl-3-oxo-dodecanoyl-ACPNADP+ oxidoreductase, EC 1.1.1.100
   10-methyl-3-oxo-dodecanoyl-ACP + proton + Nicotinamide adenine dinucleotide phosphate - reduced ⇌ 10-methyl-3-hydroxy-dodecanoyl-ACP + Nicotinamide adenine dinucleotide phosphate  (cytosol)
   Genes: BN843_RS05985

41. 10-methyl-3-hydroxy-dodecanoyl-ACP hydro-lyase, EC 4.2.1.59
   10-methyl-3-hydroxy-dodecanoyl-ACP → 10-methyl-trans-dodec-2-enoyl-ACP + Water  (cytosol)

42. 10-methyl-trans-dodec-2-enoyl-ACPNAD+ oxidoreductase (A-specific), EC 1.3.1.9
   10-methyl-trans-dodec-2-enoyl-ACP + proton + Nicotinamide adenine dinucleotide - reduced → 10-methyl-dodecanoyl-ACP + Nicotinamide adenine dinucleotide  (cytosol)
   Genes: BN843_RS04810

43. 10-methyl-dodecanoyl-ACPmalonyl-[acyl-carrier-protein] C-acyltransferase (decarboxylating), EC 2.3.1.41
   10-methyl-dodecanoyl-ACP + proton + Malonyl-[acyl-carrier protein] → 12-methyl-3-oxo-tetra-decanoyl-ACP + acyl carrier protein + Carbon dioxide  (cytosol)
   Genes: BN843_RS04680 and BN843_RS04675

44. 12-methyl-3-oxo-tetra-decanoyl-ACPNADP+ oxidoreductase, EC 1.1.1.100
   12-methyl-3-oxo-tetra-decanoyl-ACP + proton + Nicotinamide adenine dinucleotide phosphate - reduced ⇌ 12-methyl-3-hydroxy-tetra-decanoyl-ACP + Nicotinamide adenine dinucleotide phosphate  (cytosol)
   Genes: BN843_RS05985

45. 12-methyl-3-hydroxy-tetra-decanoyl-ACP hydro-lyase, EC 4.2.1.59
   12-methyl-3-hydroxy-tetra-decanoyl-ACP → 12-methyl-trans-tetra-dec-2-enoyl-ACP + Water  (cytosol)

46. 12-methyl-trans-tetra-dec-2-enoyl-ACPNAD+ oxidoreductase (A-specific), EC 1.3.1.9
   12-methyl-trans-tetra-dec-2-enoyl-ACP + proton + Nicotinamide adenine dinucleotide - reduced → 12-methyl-tetra-decanoyl-ACP + Nicotinamide adenine dinucleotide  (cytosol)
   Genes: BN843_RS04810

47. 12-methyl-tetra-decanoyl-ACPmalonyl-[acyl-carrier-protein] C-acyltransferase (decarboxylating), EC 2.3.1.41
   12-methyl-tetra-decanoyl-ACP + proton + Malonyl-[acyl-carrier protein] → 14-methyl-3-oxo-hexa-decanoyl-ACP + acyl carrier protein + Carbon dioxide  (cytosol)
   Genes: BN843_RS04675 and BN843_RS04680

48. 14-methyl-3-oxo-hexa-decanoyl-ACPNADP+ oxidoreductase, EC 1.1.1.100
   14-methyl-3-oxo-hexa-decanoyl-ACP + proton + Nicotinamide adenine dinucleotide phosphate - reduced ⇌ 14-methyl-3-hydroxy-hexa-decanoyl-ACP + Nicotinamide adenine dinucleotide phosphate  (cytosol)
   Genes: BN843_RS05985

49. 14-methyl-3-hydroxy-hexa-decanoyl-ACP hydro-lyase, EC 4.2.1.59
   14-methyl-3-hydroxy-hexa-decanoyl-ACP → 14-methyl-trans-hexa-dec-2-enoyl-ACP + Water  (cytosol)

50. 14-methyl-trans-hexa-dec-2-enoyl-ACPNAD+ oxidoreductase (A-specific), EC 1.3.1.9
   14-methyl-trans-hexa-dec-2-enoyl-ACP + proton + Nicotinamide adenine dinucleotide - reduced → 14-methyl-hexa-decanoyl-ACP + Nicotinamide adenine dinucleotide  (cytosol)
   Genes: BN843_RS04810

51. acyl-CoA dehydrogenase (octanoyl-CoA), reversed, EC 1.3.8.7, 1.3.8.8
   proton + Nicotinamide adenine dinucleotide - reduced + trans-Oct-2-enoyl-CoA → Nicotinamide adenine dinucleotide + Octanoyl-CoA (n-C8:0CoA)  (cytosol)
   Genes: BN843_RS12330 or BN843_RS00930

52. acyl-CoA dehydrogenase (decanoyl-CoA), reversed, EC 1.3.8.7, 1.3.8.8
   trans-Dec-2-enoyl-CoA + proton + Nicotinamide adenine dinucleotide - reduced → Decanoyl-CoA (n-C10:0CoA) + Nicotinamide adenine dinucleotide  (cytosol)
   Genes: BN843_RS12330 or BN843_RS00930

53. acyl-CoA dehydrogenase (dodecanoyl-CoA), reversed, EC 1.3.8.7, 1.3.8.8
   trans-Dodec-2-enoyl-CoA + proton + Nicotinamide adenine dinucleotide - reduced → Dodecanoyl-CoA (n-C12:0CoA) + Nicotinamide adenine dinucleotide  (cytosol)
   Genes: BN843_RS12330 or BN843_RS00930

54. acyl-CoA dehydrogenase (tetradecanoyl-CoA), reversed, EC 1.3.8.7, 1.3.8.8
   proton + Nicotinamide adenine dinucleotide - reduced + trans-Tetradec-2-enoyl-CoA → Nicotinamide adenine dinucleotide + Tetradecanoyl-CoA (n-C14:0CoA)  (cytosol)
   Genes: BN843_RS12330 or BN843_RS00930

55. acyl-CoA dehydrogenase (hexadecanoyl-CoA), irreversible, EC 1.3.8.7, 1.3.8.8
   proton + trans-Hexadec-2-enoyl-CoA + Nicotinamide adenine dinucleotide - reduced → Nicotinamide adenine dinucleotide + Palmitoyl-CoA (n-C16:0CoA)  (cytosol)
   Genes: BN843_RS12330 or BN843_RS00930

56. 10-methyl-trans-undec-2-enoyl-ACPNAD+ oxidoreductase (A-specific), EC 1.3.1.9
   10-methyl-trans-undec-2-enoyl-ACP + proton + Nicotinamide adenine dinucleotide - reduced → 10-methyl-undecanoyl-ACP + Nicotinamide adenine dinucleotide  (cytosol)
   Genes: BN843_RS04810

57. 10-methyl-undecanoyl-ACPmalonyl-[acyl-carrier-protein] C-acyltransferase (decarboxylating), EC 2.3.1.41
   10-methyl-undecanoyl-ACP + proton + Malonyl-[acyl-carrier protein] → 12-methyl-3-oxo-tridecanoyl-ACP + acyl carrier protein + Carbon dioxide  (cytosol)
   Genes: BN843_RS04675 and BN843_RS04680

58. 12-methyl-3-oxo-tridecanoyl-ACPNADP+ oxidoreductase, EC 1.1.1.100
   12-methyl-3-oxo-tridecanoyl-ACP + proton + Nicotinamide adenine dinucleotide phosphate - reduced ⇌ 12-methyl-3-hydroxy-tridecanoyl-ACP + Nicotinamide adenine dinucleotide phosphate  (cytosol)
   Genes: BN843_RS05985

59. 12-methyl-trans-tridec-2-enoyl-ACPNAD+ oxidoreductase (A-specific), EC 1.3.1.9
   12-methyl-trans-tridec-2-enoyl-ACP + proton + Nicotinamide adenine dinucleotide - reduced → 12-methyl-tridecanoyl-ACP + Nicotinamide adenine dinucleotide  (cytosol)
   Genes: BN843_RS04810

60. 12-methyl-tridecanoyl-ACPmalonyl-[acyl-carrier-protein] C-acyltransferase (decarboxylating), EC 2.3.1.41
   12-methyl-tridecanoyl-ACP + proton + Malonyl-[acyl-carrier protein] → 14-methyl-3-oxo-pentadecanoyl-ACP + acyl carrier protein + Carbon dioxide  (cytosol)
   Genes: BN843_RS04680 and BN843_RS04675

61. 14-methyl-3-oxo-pentadecanoyl-ACPNADP+ oxidoreductase, EC 1.1.1.100
   14-methyl-3-oxo-pentadecanoyl-ACP + proton + Nicotinamide adenine dinucleotide phosphate - reduced ⇌ 14-methyl-3-hydroxy-pentadecanoyl-ACP + Nicotinamide adenine dinucleotide phosphate  (cytosol)
   Genes: BN843_RS05985

62. 14-methyl-trans-pentadec-2-enoyl-ACPNAD+ oxidoreductase (A-specific), EC 1.3.1.9
   14-methyl-trans-pentadec-2-enoyl-ACP + proton + Nicotinamide adenine dinucleotide - reduced → 14-methyl-pentadecanoyl-ACP + Nicotinamide adenine dinucleotide  (cytosol)
   Genes: BN843_RS04810

63. 4-methyl-trans-pent-2-enoyl-ACPNAD+ oxidoreductase (A-specific), EC 1.3.1.9
   4-methyl-trans-pent-2-enoyl-ACP + proton + Nicotinamide adenine dinucleotide - reduced → 4-methyl-pentanoyl-ACP + Nicotinamide adenine dinucleotide  (cytosol)
   Genes: BN843_RS04810

64. 4-methyl-pentanoyl-ACPmalonyl-[acyl-carrier-protein] C-acyltransferase (decarboxylating), EC 2.3.1.41
   4-methyl-pentanoyl-ACP + proton + Malonyl-[acyl-carrier protein] → 6-methyl-3-oxo-heptanoyl-ACP + acyl carrier protein + Carbon dioxide  (cytosol)
   Genes: BN843_RS04675 and BN843_RS04680

65. 6-methyl-3-oxo-heptanoyl-ACPNADP+ oxidoreductase, EC 1.1.1.100
   6-methyl-3-oxo-heptanoyl-ACP + proton + Nicotinamide adenine dinucleotide phosphate - reduced ⇌ 6-methyl-3-hydroxy-heptanoyl-ACP + Nicotinamide adenine dinucleotide phosphate  (cytosol)
   Genes: BN843_RS05985

66. 6-methyl-trans-hept-2-enoyl-ACPNAD+ oxidoreductase (A-specific), EC 1.3.1.9
   6-methyl-trans-hept-2-enoyl-ACP + proton + Nicotinamide adenine dinucleotide - reduced → 6-methyl-heptanoyl-ACP + Nicotinamide adenine dinucleotide  (cytosol)
   Genes: BN843_RS04810

67. 6-methyl-heptanoyl-ACPmalonyl-[acyl-carrier-protein] C-acyltransferase (decarboxylating), EC 2.3.1.41
   6-methyl-heptanoyl-ACP + proton + Malonyl-[acyl-carrier protein] → 8-methyl-3-oxo-nonanoyl-ACP + acyl carrier protein + Carbon dioxide  (cytosol)
   Genes: BN843_RS04675 and BN843_RS04680

68. 8-methyl-3-oxo-nonanoyl-ACPNADP+ oxidoreductase, EC 1.1.1.100
   8-methyl-3-oxo-nonanoyl-ACP + proton + Nicotinamide adenine dinucleotide phosphate - reduced ⇌ 8-methyl-3-hydroxy-nonanoyl-ACP + Nicotinamide adenine dinucleotide phosphate  (cytosol)
   Genes: BN843_RS05985

69. 8-methyl-trans-non-2-enoyl-ACPNAD+ oxidoreductase (A-specific), EC 1.3.1.9
   8-methyl-trans-non-2-enoyl-ACP + proton + Nicotinamide adenine dinucleotide - reduced → 8-methyl-nonanoyl-ACP + Nicotinamide adenine dinucleotide  (cytosol)
   Genes: BN843_RS04810

70. 8-methyl-nonanoyl-ACPmalonyl-[acyl-carrier-protein] C-acyltransferase (decarboxylating), EC 2.3.1.41
   8-methyl-nonanoyl-ACP + proton + Malonyl-[acyl-carrier protein] → 10-methyl-3-oxo-undecanoyl-ACP + acyl carrier protein + Carbon dioxide  (cytosol)
   Genes: BN843_RS04675 and BN843_RS04680

71. 10-methyl-3-oxo-undecanoyl-ACPNADP+ oxidoreductase, EC 1.1.1.100
   10-methyl-3-oxo-undecanoyl-ACP + proton + Nicotinamide adenine dinucleotide phosphate - reduced ⇌ 10-methyl-3-hydroxy-undecanoyl-ACP + Nicotinamide adenine dinucleotide phosphate  (cytosol)
   Genes: BN843_RS05985

72. 2-Methylprop-2-enoyl-CoA (2-Methylbut-2-enoyl-CoA), EC 4.2.1.17
   2-methylcrotonoyl-CoA(4-) + Water ⇌ (2S,3S)-3-hydroxy-2-methylbutanoyl-CoA(4-)  (cytosol)
   Genes: BN843_RS01200

73. 3-hydroxyacyl-CoA dehydrogenase (2-Methylacetoacetyl-CoA), EC 1.1.1.35
   (2S,3S)-3-hydroxy-2-methylbutanoyl-CoA(4-) + Nicotinamide adenine dinucleotide ⇌ 2-methylacetoacetyl-CoA(4-) + proton + Nicotinamide adenine dinucleotide - reduced  (cytosol)
   Genes: (BN843_RS01200 or BN843_RS12660) and BN843_RS01200

74. Fatty-Acid- Coenzyme A Ligase (Tetradecanoate), EC 6.2.1.3
   ATP + Coenzyme A + tetradecanoate (n-C14:0) → AMP + Diphosphate + Tetradecanoyl-CoA (n-C14:0CoA)  (cytosol)
   Genes: BN843_RS00950 or BN843_RS02975 or BN843_RS01210

75. C160 Fatty Acid Activation, EC 6.2.1.3
   ATP + Coenzyme A + Hexadecanoate (n-C16:0) → AMP + Palmitoyl-CoA (n-C16:0CoA) + Diphosphate  (cytosol)
   Genes: BN843_RS00950 or BN843_RS02975 or BN843_RS01210

76. Fatty-Acid- Coenzyme A Ligase (Hexadecenoate)
   ATP + Coenzyme A + Hexadecenoate (n-C16:1) ⇌ AMP + Hexadecenoyl-CoA (n-C16:1CoA) + Diphosphate  (cytosol)
   Genes: BN843_RS02975 or BN843_RS01210 or BN843_RS00950

77. C180 Fatty Acid Activation, EC 6.2.1.3
   ATP + Coenzyme A + octadecanoate (n-C18:0) → AMP + Diphosphate + Stearoyl-CoA (n-C18:0CoA)  (cytosol)
   Genes: BN843_RS00950 or BN843_RS02975 or BN843_RS01210

78. C181 Fatty Acid Activation, EC 6.2.1.3
   ATP + Coenzyme A + octadecenoate (n-C18:1) → AMP + Octadecenoyl-CoA (n-C18:1CoA) + Diphosphate  (cytosol)
   Genes: BN843_RS00950 or BN843_RS01210 or BN843_RS02975

79. fatty-acid--CoA ligase (ANTEISO15), EC 6.2.1.3
   ATP + Coenzyme A + Fatty acid (Anteiso-C15:0) ⇌ fa4coa,Anteiso-C15:0 CoA Anteisopentadecanoyl-CoA + AMP + Diphosphate  (cytosol)
   Genes: BN843_RS00950 or BN843_RS02975 or BN843_RS01210

80. fatty-acid--CoA ligase (ANTEISO17), EC 6.2.1.3
   ATP + Coenzyme A + Fatty acid (Anteiso-C17:0) ⇌ fa12coa,Anteiso-C17:0 CoA Anteisoheptadecanoyl-CoA + AMP + Diphosphate  (cytosol)
   Genes: BN843_RS00950 or BN843_RS02975 or BN843_RS01210

81. fatty-acid--CoA ligase (ISO14), EC 6.2.1.3
   ATP + Coenzyme A + Fatty acid (Iso-C14:0) ⇌ AMP + fa1coa,Iso-C14:0 CoA Isotetradecanoyl-CoA + Diphosphate  (cytosol)
   Genes: BN843_RS02975 or BN843_RS01210 or BN843_RS00950

82. fatty-acid--CoA ligase (ISO15), EC 6.2.1.3
   ATP + Coenzyme A + Fatty acid (Iso-C15:0) ⇌ AMP + fa3coa,Iso-C15:0 CoA Isopentadecanoyl-CoA + Diphosphate  (cytosol)
   Genes: BN843_RS00950 or BN843_RS01210 or BN843_RS02975

83. fatty-acid--CoA ligase (ISO16), EC 6.2.1.3
   ATP + Coenzyme A + Fatty acid (iso-C16:0) ⇌ AMP + fa6coa,Iso-C16:0 CoA Isohexadecanoyl-CoA + Diphosphate  (cytosol)
   Genes: BN843_RS00950 or BN843_RS02975 or BN843_RS01210

84. fatty-acid--CoA ligase (ISO17), EC 6.2.1.3
   ATP + Coenzyme A + Fatty acid (Iso-C17:0) ⇌ AMP + fa11coa, Iso-C17:0 CoA Isoheptadecanoyl-CoA + Diphosphate  (cytosol)
   Genes: BN843_RS02975 or BN843_RS01210 or BN843_RS00950

85. 3-hydroxyacyl-CoA dehydrogenase (acetoacetyl-CoA), EC 1.1.1.35
   Acetoacetyl-CoA + proton + Nicotinamide adenine dinucleotide - reduced ⇌ (S)-3-hydroxybutanoyl-CoA(4-) + Nicotinamide adenine dinucleotide  (cytosol)
   Genes: (BN843_RS01200 or BN843_RS12660) and BN843_RS01200

86. 3-hydroxyacyl-CoA dehydrogenase (3-oxohexanoyl-CoA), EC 1.1.1.35
   3-Oxohexanoyl-CoA + proton + Nicotinamide adenine dinucleotide - reduced ⇌ (S)-3-Hydroxyhexanoyl-CoA + Nicotinamide adenine dinucleotide  (cytosol)
   Genes: (BN843_RS01200 or BN843_RS12660) and BN843_RS01200

87. 3-hydroxyacyl-CoA dehydrogenase (3-oxooctanoyl-CoA), EC 1.1.1.35
   3-Oxooctanoyl-CoA + proton + Nicotinamide adenine dinucleotide - reduced ⇌ (S)-3-Hydroxyoctanoyl-CoA + Nicotinamide adenine dinucleotide  (cytosol)
   Genes: BN843_RS01200 and (BN843_RS01200 or BN843_RS12660)

88. 3-hydroxyacyl-CoA dehydrogenase (3-oxodecanoyl-CoA), EC 1.1.1.35
   3-Oxodecanoyl-CoA + proton + Nicotinamide adenine dinucleotide - reduced ⇌ (S)-3-Hydroxydecanoyl-CoA + Nicotinamide adenine dinucleotide  (cytosol)
   Genes: (BN843_RS12660 or BN843_RS01200) and BN843_RS01200

89. 3-hydroxyacyl-CoA dehydrogenase (3-oxododecanoyl-CoA), EC 1.1.1.35
   3-Oxododecanoyl-CoA + proton + Nicotinamide adenine dinucleotide - reduced ⇌ (S)-3-Hydroxydodecanoyl-CoA + Nicotinamide adenine dinucleotide  (cytosol)
   Genes: BN843_RS01200 and (BN843_RS12660 or BN843_RS01200)

90. 3-hydroxyacyl-CoA dehydrogenase (3-oxotetradecanoyl-CoA), EC 1.1.1.35
   3-Oxotetradecanoyl-CoA + proton + Nicotinamide adenine dinucleotide - reduced ⇌ (S)-3-Hydroxytetradecanoyl-CoA + Nicotinamide adenine dinucleotide  (cytosol)
   Genes: (BN843_RS01200 or BN843_RS12660) and BN843_RS01200

91. 3-hydroxyacyl-CoA dehydrogenase (3-oxohexadecanoyl-CoA), EC 1.1.1.35
   3-oxopalmitoyl-CoA(4-) + proton + Nicotinamide adenine dinucleotide - reduced ⇌ (S)-3-Hydroxyhexadecanoyl-CoA + Nicotinamide adenine dinucleotide  (cytosol)
   Genes: (BN843_RS12660 or BN843_RS01200) and BN843_RS01200

92. 3-hydroxyadipyl-CoA dehydrogenase (NADH), EC 1.1.1.35
   (3S)-3-Hydroxyadipyl-CoA + Nicotinamide adenine dinucleotide → proton + Nicotinamide adenine dinucleotide - reduced + 3-Oxoadipyl-CoA  (cytosol)
   Genes: BN843_RS01200 and (BN843_RS12660 or BN843_RS01200)

93. beta-ketoacyl-ACP synthase, EC 2.3.1.41
   Acetyl-ACP + proton + Malonyl-[acyl-carrier protein] → acyl carrier protein + Acetoacetyl-ACP + Carbon dioxide  (cytosol)
   Genes: BN843_RS04680 and BN843_RS04675

94. 3-oxoacyl-[acyl-carrier-protein] reductase (n-C4:0), EC 1.1.1.100
   Acetoacetyl-ACP + proton + Nicotinamide adenine dinucleotide phosphate - reduced ⇌ (3R)-3-Hydroxyacyl-[acyl-carrier protein] + Nicotinamide adenine dinucleotide phosphate  (cytosol)
   Genes: BN843_RS05985

95. 3-hydroxyacyl-[acyl-carrier-protein] dehydratase (n-C4:0), EC 4.2.1.59
   (3R)-3-Hydroxyacyl-[acyl-carrier protein] → But-2-enoyl-[acyl-carrier protein] + Water  (cytosol)

96. enoyl-[acyl-carrier-protein] reductase (NADH) (n-C4:0), EC 1.3.1.9
   But-2-enoyl-[acyl-carrier protein] + proton + Nicotinamide adenine dinucleotide - reduced → Butyryl-ACP (n-C4:0ACP) + Nicotinamide adenine dinucleotide  (cytosol)
   Genes: BN843_RS04810

97. 3-oxoacyl-[acyl-carrier-protein] synthase (n-C6:0), EC 2.3.1.41
   Butyryl-ACP (n-C4:0ACP) + proton + Malonyl-[acyl-carrier protein] → 3-Oxohexanoyl-[acyl-carrier protein] + acyl carrier protein + Carbon dioxide  (cytosol)
   Genes: BN843_RS04680 and BN843_RS04675

98. 3-oxoacyl-[acyl-carrier-protein] reductase (n-C6:0), EC 1.1.1.100
   3-Oxohexanoyl-[acyl-carrier protein] + proton + Nicotinamide adenine dinucleotide phosphate - reduced ⇌ (R)-3-Hydroxyhexanoyl-[acyl-carrier protein] + Nicotinamide adenine dinucleotide phosphate  (cytosol)
   Genes: BN843_RS05985

99. 3-hydroxyacyl-[acyl-carrier-protein] dehydratase (n-C6:0), EC 4.2.1.59
   (R)-3-Hydroxyhexanoyl-[acyl-carrier protein] → Water + trans-Hex-2-enoyl-[acyl-carrier protein]  (cytosol)

100. enoyl-[acyl-carrier-protein] reductase (NADH) (n-C6:0), EC 1.3.1.9
   proton + Nicotinamide adenine dinucleotide - reduced + trans-Hex-2-enoyl-[acyl-carrier protein] → Hexanoyl-ACP (n-C6:0ACP) + Nicotinamide adenine dinucleotide  (cytosol)
   Genes: BN843_RS04810

101. 3-oxoacyl-[acyl-carrier-protein] synthase (n-C8:0), EC 2.3.1.41
   proton + Hexanoyl-ACP (n-C6:0ACP) + Malonyl-[acyl-carrier protein] → 3-Oxooctanoyl-[acyl-carrier protein] + acyl carrier protein + Carbon dioxide  (cytosol)
   Genes: BN843_RS04680 and BN843_RS04675

102. 3-oxoacyl-[acyl-carrier-protein] reductase (n-C8:0), EC 1.1.1.100
   3-Oxooctanoyl-[acyl-carrier protein] + proton + Nicotinamide adenine dinucleotide phosphate - reduced ⇌ (R)-3-Hydroxyoctanoyl-[acyl-carrier protein] + Nicotinamide adenine dinucleotide phosphate  (cytosol)
   Genes: BN843_RS05985

103. 3-hydroxyacyl-[acyl-carrier-protein] dehydratase (n-C8:0), EC 4.2.1.59
   (R)-3-Hydroxyoctanoyl-[acyl-carrier protein] → Water + trans-Oct-2-enoyl-[acyl-carrier protein]  (cytosol)

104. enoyl-[acyl-carrier-protein] reductase (NADH) (n-C8:0), EC 1.3.1.9
   proton + Nicotinamide adenine dinucleotide - reduced + trans-Oct-2-enoyl-[acyl-carrier protein] → Nicotinamide adenine dinucleotide + Octanoyl-ACP (n-C8:0ACP)  (cytosol)
   Genes: BN843_RS04810

105. 3-oxoacyl-[acyl-carrier-protein] synthase (n-C10:0), EC 2.3.1.41
   proton + Malonyl-[acyl-carrier protein] + Octanoyl-ACP (n-C8:0ACP) → 3-Oxodecanoyl-[acyl-carrier protein] + acyl carrier protein + Carbon dioxide  (cytosol)
   Genes: BN843_RS04675 and BN843_RS04680

106. 3-oxoacyl-[acyl-carrier-protein] reductase (n-C10:0), EC 1.1.1.100
   3-Oxodecanoyl-[acyl-carrier protein] + proton + Nicotinamide adenine dinucleotide phosphate - reduced ⇌ (R)-3-Hydroxydecanoyl-[acyl-carrier protein] + Nicotinamide adenine dinucleotide phosphate  (cytosol)
   Genes: BN843_RS05985

107. 3-hydroxyacyl-[acyl-carrier-protein] dehydratase (n-C10:0), EC 4.2.1.59
   (R)-3-Hydroxydecanoyl-[acyl-carrier protein] → Water + trans-Dec-2-enoyl-[acyl-carrier protein]  (cytosol)

108. enoyl-[acyl-carrier-protein] reductase (NADH) (n-C10:0), EC 1.3.1.9
   proton + Nicotinamide adenine dinucleotide - reduced + trans-Dec-2-enoyl-[acyl-carrier protein] → Decanoyl-ACP (n-C10:0ACP) + Nicotinamide adenine dinucleotide  (cytosol)
   Genes: BN843_RS04810

109. 3-oxoacyl-[acyl-carrier-protein] synthase (n-C12:0), EC 2.3.1.41
   Decanoyl-ACP (n-C10:0ACP) + proton + Malonyl-[acyl-carrier protein] → 3-Oxododecanoyl-[acyl-carrier protein] + acyl carrier protein + Carbon dioxide  (cytosol)
   Genes: BN843_RS04675 and BN843_RS04680

110. 3-oxoacyl-[acyl-carrier-protein] reductase (n-C12:0), EC 1.1.1.100
   3-Oxododecanoyl-[acyl-carrier protein] + proton + Nicotinamide adenine dinucleotide phosphate - reduced ⇌ (R)-3-Hydroxydodecanoyl-[acyl-carrier protein] + Nicotinamide adenine dinucleotide phosphate  (cytosol)
   Genes: BN843_RS05985

111. 3-hydroxyacyl-[acyl-carrier-protein] dehydratase (n-C12:0), EC 4.2.1.59
   (R)-3-Hydroxydodecanoyl-[acyl-carrier protein] → Water + trans-Dodec-2-enoyl-[acyl-carrier protein]  (cytosol)

112. enoyl-[acyl-carrier-protein] reductase (NADH) (n-C12:0), EC 1.3.1.9
   proton + Nicotinamide adenine dinucleotide - reduced + trans-Dodec-2-enoyl-[acyl-carrier protein] → Dodecanoyl-ACP (n-C12:0ACP) + Nicotinamide adenine dinucleotide  (cytosol)
   Genes: BN843_RS04810

113. 3-oxoacyl-[acyl-carrier-protein] synthase (n-C14:0), EC 2.3.1.41
   Dodecanoyl-ACP (n-C12:0ACP) + proton + Malonyl-[acyl-carrier protein] → 3-Oxotetradecanoyl-[acyl-carrier protein] + acyl carrier protein + Carbon dioxide  (cytosol)
   Genes: BN843_RS04675 and BN843_RS04680

114. 3-oxoacyl-[acyl-carrier-protein] reductase (n-C14:0), EC 1.1.1.100
   3-Oxotetradecanoyl-[acyl-carrier protein] + proton + Nicotinamide adenine dinucleotide phosphate - reduced ⇌ (R)-3-Hydroxytetradecanoyl-[acyl-carrier protein] + Nicotinamide adenine dinucleotide phosphate  (cytosol)
   Genes: BN843_RS05985

115. 3-hydroxyacyl-[acyl-carrier-protein] dehydratase (n-C14:0), EC 4.2.1.59
   (R)-3-Hydroxytetradecanoyl-[acyl-carrier protein] → Water + trans-Tetradec-2-enoyl-[acyl-carrier protein]  (cytosol)

116. enoyl-[acyl-carrier-protein] reductase (NADH) (n-C14:0), EC 1.3.1.9
   proton + Nicotinamide adenine dinucleotide - reduced + trans-Tetradec-2-enoyl-[acyl-carrier protein] → Myristoyl-ACP (n-C14:0ACP) + Nicotinamide adenine dinucleotide  (cytosol)
   Genes: BN843_RS04810

117. 3-oxoacyl-[acyl-carrier-protein] synthase (n-C16:0), EC 2.3.1.41
   proton + Malonyl-[acyl-carrier protein] + Myristoyl-ACP (n-C14:0ACP) → 3-Oxohexadecanoyl-[acyl-carrier protein] + acyl carrier protein + Carbon dioxide  (cytosol)
   Genes: BN843_RS04675 and BN843_RS04680

118. 3-oxoacyl-[acyl-carrier-protein] reductase (n-C16:0), EC 1.1.1.100
   3-Oxohexadecanoyl-[acyl-carrier protein] + proton + Nicotinamide adenine dinucleotide phosphate - reduced ⇌ R-3-hydroxypalmitoyl-[acyl-carrier protein] + Nicotinamide adenine dinucleotide phosphate  (cytosol)
   Genes: BN843_RS05985

119. 3-hydroxyacyl-[acyl-carrier-protein] dehydratase (n-C16:0), EC 4.2.1.59
   R-3-hydroxypalmitoyl-[acyl-carrier protein] → Water + trans-Hexadec-2-enoyl-[acyl-carrier protein]  (cytosol)

120. enoyl-[acyl-carrier-protein] reductase (NADH) (n-C16:0), EC 1.3.1.9
   proton + Nicotinamide adenine dinucleotide - reduced + trans-Hexadec-2-enoyl-[acyl-carrier protein] → Nicotinamide adenine dinucleotide + Palmitoyl-ACP (n-C16:0ACP)  (cytosol)
   Genes: BN843_RS04810

121. 3-oxoacyl-[acyl-carrier-protein] synthase (n-C18:0), EC 2.3.1.41
   proton + Malonyl-[acyl-carrier protein] + Palmitoyl-ACP (n-C16:0ACP) → 3-Oxooctadecanoyl-[acyl-carrier protein] + acyl carrier protein + Carbon dioxide  (cytosol)
   Genes: BN843_RS04675 and BN843_RS04680

122. 3-oxoacyl-[acyl-carrier-protein] reductase (n-C18:0), EC 1.1.1.100
   3-Oxooctadecanoyl-[acyl-carrier protein] + proton + Nicotinamide adenine dinucleotide phosphate - reduced ⇌ (R)-3-Hydroxyoctadecanoyl-[acyl-carrier protein] + Nicotinamide adenine dinucleotide phosphate  (cytosol)
   Genes: BN843_RS05985

123. 3-hydroxyacyl-[acyl-carrier-protein] dehydratase (n-C18:0), EC 4.2.1.59
   (R)-3-Hydroxyoctadecanoyl-[acyl-carrier protein] → Water + trans-octadec-2-enoyl-[acyl-carrier protein]  (cytosol)

124. enoyl-[acyl-carrier-protein] reductase (NADH) (n-C18:0), EC 1.3.1.9
   proton + Nicotinamide adenine dinucleotide - reduced + trans-octadec-2-enoyl-[acyl-carrier protein] → Nicotinamide adenine dinucleotide + Octadecanoyl-ACP (n-C18:0ACP)  (cytosol)
   Genes: BN843_RS04810

Genes: BN843_RS05985, BN843_RS04675, BN843_RS04680, BN843_RS12330, BN843_RS00930, BN843_RS04810, BN843_RS01200, BN843_RS00950, BN843_RS02975, BN843_RS01210, BN843_RS12660

Subsystem: Fatty acid synthesis